Pathway: Two-component system - Chlamydia trachomatis F/11-96
KEGG pathway ctch02020
Organism: Chlamydia trachomatis F/11-96 (Prokaryotes > Bacteria > Chlamydiota > Chlamydia)
The steps and any description are KEGG's general ones. This genome's genes are matched to them by orthology.
Class: Environmental Information Processing > Signal transduction

Interactions and regulation (reference wiring, genes placed by orthology):
  D-Glucose 6-phosphate is linked to O173_03010 [uhpC] (relation type not given).
  Acetoacetate is linked to O173_02570 [atoS] (relation type not given).
  O173_02570 [atoS] activates O173_02575 [atoC] by phosphorylation.

Genes:
  O173_04610: serine peptidase [K04771; EC 3.4.21.107]
  O173_00335: RNA polymerase sigma 70 [K02405]
  O173_01490: chromosomal replication initiation protein [K02313]
  O173_01360: chromosomal replication initiation protein [K02313]
  O173_03010: MFS transporter [K07783]
  O173_02570: sensor histidine kinase [K07710; EC 2.7.13.3]
  O173_02575: tRNA(5-methylaminomethyl-2-thiouridylate)-methyltransferase [K07714]
  O173_03345: RNA polymerase sigma54 factor [K03092]
  O173_00075: cytochrome D ubiquinol oxidase subunit I [K00425; EC 7.1.1.7]
  O173_00080: cytochrome C oxidase assembly protein [K00426; EC 7.1.1.7]
